Phosphatidylcholine Biosynthesis PC(15:0/18:1(9Z)) (SMP0086793, PW087812)

Organism: Rattus norvegicus
Category: Metabolite Pathway / Metabolic

Summary:
Phosphatidylcholines (PC) are a class of phospholipids that incorporate a phosphocholine headgroup into a diacylglycerol backbone. They are the most abundant phospholipid in eukaryotic cell membranes and has both structural and signalling roles. In eukaryotes, there exist two phosphatidylcholine biosynthesis pathways: the Kennedy pathway and the methylation pathway. The Kennedy pathway begins with the direct phosphorylation of free choline into phosphocholine followed by conversion into CDP-choline and subsequently phosphatidylcholine. It is the major synthesis route in animals. The methylation pathway involves the 3 successive methylations of phosphatidylethanolamine to form phosphatidylcholine. The first reaction of the Kennedy pathway involves the cytosol-localized enzyme choline/ethanolamine kinase catalyzing the conversion of choline into phosphocholine. Second, choline-phosphate cytidylyltransferase, localized to the endoplasmic reticulum membrane, catalyzes the conversion of phosphocholine to CDP-choline. Last, choline/ethanolaminephosphotransferase catalyzes phosphatidylcholine biosynthesis from CDP-choline. It requires either magnesium or manganese ions as cofactors. A parallel Kennedy pathway forms phosphatidylethanolamine from ethanolamine - the only difference being a different enzyme, ethanolamine-phosphate cytidylyltransferase, catalyzing the second step. Phosphatidylethanolamine is also synthesized from phosphatidylserine in the mitochondrial membrane by phosphatidylserine decarboxylase. Phosphatidylethanolamine funnels into the methylation pathway in which phosphatidylethanolamine N-methyltransferase (PEMT) then catalyzes three sequential N-methylation steps to convert phosphatidylethanolamine to phosphatidylcholine. PEMT uses S-adenosyl-L-methionine as a methyl donor.

Steps:
1. PS(15:0/18:1(9Z)) => Carbon dioxide + PE(15:0/18:1(9Z)); catalyst: Phosphatidylserine decarboxylase proenzyme, mitochondrial (Pisd)
2. Transport: PE(15:0/18:1(9Z)) [Endoplasmic Reticulum Membrane] => PE(15:0/18:1(9Z)) [Mitochondrial membrane]
3. Transport: PE(15:0/18:1(9Z)) [Mitochondrial Inner Membrane] => PE(15:0/18:1(9Z)) [Mitochondrial membrane]
4. PE(15:0/18:1(9Z)) + S-Adenosylmethionine => PE-NMe(15:0/18:1(9Z)) + S-Adenosylhomocysteine; catalyst: Phosphatidylethanolamine N-methyltransferase (Pemt)
5. PE-NMe(15:0/18:1(9Z)) + S-Adenosylmethionine => S-Adenosylhomocysteine + PE-NMe2(15:0/18:1(9Z)); catalyst: Phosphatidylethanolamine N-methyltransferase (Pemt); EC 2.1.1.71
6. PE-NMe2(15:0/18:1(9Z)) + S-Adenosylmethionine => S-Adenosylhomocysteine + PC(15:0/18:1(9Z)); catalyst: Phosphatidylethanolamine N-methyltransferase (Pemt); EC 2.1.1.71
7. Transport: PC(15:0/18:1(9Z)) [Endoplasmic Reticulum Membrane] => PC(15:0/18:1(9Z)) [Mitochondrial membrane]
8. Ethanolamine + Adenosine triphosphate => Adenosine diphosphate + Hydrogen Ion + O-Phosphoethanolamine; catalyst: Choline/ethanolamine kinase (Chka); EC 2.7.1.82
9. Cytidine triphosphate + O-Phosphoethanolamine => CDP-Ethanolamine + Pyrophosphate; catalyst: Ethanolamine-phosphate cytidylyltransferase (Pcyt2); EC 2.7.7.14
10. DG(15:0/18:1(9Z)/0:0) + CDP-Ethanolamine => Cytidine monophosphate + PE(15:0/18:1(9Z)); catalyst: Cholinephosphotransferase 1 (Chpt1)
11. Choline + Adenosine triphosphate => Adenosine diphosphate + Phosphorylcholine; catalyst: Choline/ethanolamine kinase (Chka)
12. Cytidine triphosphate + Phosphorylcholine => CDP-Choline + Pyrophosphate; catalyst: Choline-phosphate cytidylyltransferase (Pcyt1a); EC 2.7.7.15
13. DG(15:0/18:1(9Z)/0:0) + CDP-Choline => Cytidine monophosphate + Hydrogen Ion + PC(15:0/18:1(9Z)); catalyst: Cholinephosphotransferase 1 (Chpt1)

Proteins:
Phosphatidylethanolamine N-methyltransferase (Pemt, Q08388); Phosphatidylserine decarboxylase proenzyme, mitochondrial (Pisd, D3ZAW2); Choline-phosphate cytidylyltransferase A (Pcyt1a, P19836); Ethanolamine-phosphate cytidylyltransferase (Pcyt2, O88637); Choline kinase alpha (Chka, Q01134); Cholinephosphotransferase 1 (Chpt1, Q66H21)

Metabolites:
Adenosine diphosphate; Adenosine triphosphate; CDP-Choline; CDP-Ethanolamine; Carbon dioxide; Choline; Cytidine monophosphate; Cytidine triphosphate; DG(15:0/18:1(9Z)/0:0); Ethanolamine; Hydrogen Ion; O-Phosphoethanolamine; PC(15:0/18:1(9Z)); PE(15:0/18:1(9Z)); PE-NMe(15:0/18:1(9Z)); PE-NMe2(15:0/18:1(9Z)); PS(15:0/18:1(9Z)); Phosphorylcholine; Pyrophosphate; S-Adenosylhomocysteine; S-Adenosylmethionine

References:
PMID 10493918, PMID 15489334, PMID 22673903, PMID 2166941, PMID 8381041